Path2Models BMID000000140685: Selenocompound metabolism
Organism: Filifactor alocis (strain ATCC 35896 / D40 B5)
6 reactions and 4 genes.
The model assigns no subsystems; reactions are grouped by the KEGG pathway of their KEGG reaction, so a group may be only a fragment of its pathway. Arrows are two-way because the pipeline did not curate directions.

- 2 H(+) + 3 H2O + 3 NADP(+) + hydrogen selenide <-> 5 H(+) + selenous acid + 3 NADPH in the intracellular. Hydrogen selenide:NADP+ oxidoreductase (EC 1.8.1.2, 1.8.1.9), encoded by trxB [HMPREF0389_00608]. KEGG R03596.
- diphosphate(3-) + AMP + Sem-tRNA(Met) <-> L-selenomethionine + ATP + tRNA(Met) in the intracellular. Selenomethionine:tRNAMet ligase (AMP-forming) (EC 6.1.1.10), encoded by metG [HMPREF0389_00351]. KEGG R04773.
- NH4(+) + 2-oxobutanoate + methylselenol <-> L-selenomethionine + H2O in the intracellular. Selenomethionine methanethiol-lyase (deaminating) (EC 4.4.1.1, 4.4.1.11), encoded by HMPREF0389_RS05810 [HMPREF0389_00696]. KEGG R04770.
- H(+) + L-alanine zwitterion + an oxidized electron acceptor + hydrogen selenide <-> AH2 + L-selenocysteine zwitterion in the intracellular. L-selenocysteine selenide-lyase (L-alanine-forming) (EC 4.4.1.16), encoded by HMPREF0389_RS07830 [HMPREF0389_01106]. KEGG R03599.
- H2O + Se-methyl-L-selenocysteine zwitterion <-> NH4(+) + pyruvate + methylselenol in the intracellular. Se-methyl-L-selenocysteine methaneselenol-lyase (deaminating; pyruvate-forming) (EC 4.4.1.16), encoded by HMPREF0389_RS07830 [HMPREF0389_01106]. KEGG R09366.
- 2 H2O + 2 NADP(+) + methylselenol <-> 2 H(+) + Methylselenic acid + 2 NADPH in the intracellular. methaneselenol:NADP+ oxidoreductase (EC 1.8.1.9), encoded by trxB [HMPREF0389_00608]. KEGG R09372.

Genes: trxB, HMPREF0389_RS05810, metG, HMPREF0389_RS07830